Various types of N-glycan biosynthesis in Sulfolobus islandicus (strain Y.N.15.51 / Yellowstone #2)
Subsystem of Path2Models BMID000000142016, a genome-scale metabolic model of Sulfolobus islandicus (strain Y.N.15.51 / Yellowstone #2). It holds 1 reaction and 1 gene.
The model assigns no subsystems; reactions are grouped by the KEGG pathway of their KEGG reaction, so a group may be only a fragment of its pathway. Arrows are two-way because the pipeline did not curate directions.

- Dolichyl diphosphate + MNXM9288 ⇌ Protein asparagine + MNXM9308 in the intracellular. R05976_c (EC 2.4.99.18), encoded by YN1551_RS08270 [YN1551_1688]. KEGG R05976.